AGORA2 Erysipelatoclostridium nov ERR2221240, a genome-scale metabolic model of Erysipelatoclostridium nov ERR2221240: subsystems with one or two reactions

- 3-hydroxypropanoyl-CoA(4-) <-> Water + acryloyl-CoA(4-) in the cytosol. 3-Hydroxypropionyl-CoA hydro-lyase, encoded by ERR2221240.contigs.RAST.CDS.2442.
Subsystem: Carbon fixation pathways in prokaryotes

- D-ribulose 5-phosphate(2-) <-> D-Arabinose 5-phosphate in the cytosol. arabinose-5-phosphate isomerase (EC 5.3.1.13), encoded by ERR2221240.contigs.RAST.CDS.2111.
- L-arabinitol + Nicotinamide adenine dinucleotide phosphate <-> L-arabinose + proton + Nicotinamide adenine dinucleotide phosphate - reduced in the cytosol. L-arabinitol:NADP oxidoreductase (EC 1.1.1.21), encoded by ERR2221240.contigs.RAST.CDS.76 or ERR2221240.contigs.RAST.CDS.2316 or ERR2221240.contigs.RAST.CDS.410.
Subsystem: Pentose and glucuronate interconversions

- acyl carrier protein + Acetyl-CoA <-> Acetyl-ACP + Coenzyme A in the cytosol. Acetyl Coenzyme A Acp Transacylase (EC 2.3.1.38), encoded by ERR2221240.contigs.RAST.CDS.822 and ERR2221240.contigs.RAST.CDS.827.
- acyl carrier protein + Malonyl-CoA <-> Coenzyme A + Malonyl-[acyl-carrier protein] in the cytosol. Malonyl Coenzyme A-Acp Transacylase (EC 2.3.1.85), encoded by ERR2221240.contigs.RAST.CDS.825.
Subsystem: Fatty acid oxidation

- (2-Aminoethyl)phosphonate + Pyruvate -> L-alanine + Phosphonoacetaldehyde in the cytosol. 2 aminoethylphosphonate pyruvate transaminase (EC 2.6.1.37), encoded by ERR2221240.contigs.RAST.CDS.2203.
Subsystem: Phosphonate and phosphinate metabolism

- L-cysteinylglycine + Water -> L-cysteine + Glycine in the cytosol. Alanyl Aminopeptidase (Cys-Gly) (EC 3.4.11.1, 3.4.11.2, 3.4.11.23, 3.4.13.-, 3.4.13.18), encoded by (ERR2221240.contigs.RAST.CDS.1357 or ERR2221240.contigs.RAST.CDS.522) or ERR2221240.contigs.RAST.CDS.2292.
- L-cysteinylglycine + L-glutamate -> Reduced glutathione + Water in the cytosol. Gamma-glutamyltransferase (EC 2.3.2.2), no gene assigned.
Subsystem: Glutathione metabolism

- 2-Carboxy-2,5-dihydro-5-oxofuran-2-acetate + proton -> 5-Oxo-4,5-dihydrofuran-2-acetate + Carbon dioxide in the cytosol. 4-carboxymuconolactone decarboxylase (EC 4.1.1.44), encoded by ERR2221240.contigs.RAST.CDS.78 or ERR2221240.contigs.RAST.CDS.886 or ERR2221240.contigs.RAST.CDS.171.
Subsystem: Benzoate degradation

- Coproporphyrinogen III + 2 proton + O2 -> 2 Carbon dioxide + 2 Water + Protoporphyrinogen IX in the cytosol. Coproporphyrinogen Oxidase (O2 Required) (EC 1.3.3.3), encoded by ERR2221240.contigs.RAST.CDS.325.
Subsystem: Heme synthesis

- dTTP + D-Glucose 1-phosphate + proton -> dTDP-glucose(2-) + Diphosphate in the cytosol. Glucose-1-Phosphate Thymidylyltransferase (EC 2.7.7.24), encoded by ERR2221240.contigs.RAST.CDS.1148.
- dTDP-glucose(2-) -> dTDP-4-dehydro-6-deoxy-alpha-D-glucose(2-) + Water in the cytosol. DTDPglucose 4, 6-Dehydratase (EC 4.2.1.46), encoded by ERR2221240.contigs.RAST.CDS.1150.
Subsystem: Nucleotide sugar metabolism

- ATP + L-glutamate + tRNA (Glu) -> AMP + L-Glutamyl-tRNA(Glu) + Diphosphate in the cytosol. Glutamyl-tRNA synthetase (EC 6.1.1.17), encoded by ERR2221240.contigs.RAST.CDS.1475 or ERR2221240.contigs.RAST.CDS.2172.
Subsystem: tRNA Charging

- Carbon dioxide + Water <-> proton + Bicarbonate in the cytosol. Carboxylic Acid Dissociation (EC 4.2.1.1), no gene assigned.
Subsystem: Miscellaneous

- 2-Oxobutanoate + Coenzyme A -> Formate + Propanoyl-CoA in the cytosol. 2-Oxobutanoate formate lyase (EC 2.3.1.54), encoded by ERR2221240.contigs.RAST.CDS.894 or ERR2221240.contigs.RAST.CDS.741 or ERR2221240.contigs.RAST.CDS.1079 or ERR2221240.contigs.RAST.CDS.42.
- ADP + Propanoyl phosphate <-> ATP + Propionate in the cytosol. Propionate kinase (EC 2.7.2.1), encoded by ERR2221240.contigs.RAST.CDS.2271 or ERR2221240.contigs.RAST.CDS.579.
Subsystem: Propanoate metabolism

- Water + Phosphonoacetaldehyde -> Acetaldehyde + hydrogenphosphate in the cytosol. phosphonoacetaldehyde hydrolase (EC 3.11.1.1), encoded by ERR2221240.contigs.RAST.CDS.2204.
Subsystem: Aminophosphonate metabolism

- Water + Diphosphate -> proton + 2 hydrogenphosphate in the cytosol. Inorganic Diphosphatase (EC 3.6.1.1), encoded by ERR2221240.contigs.RAST.CDS.106 or ERR2221240.contigs.RAST.CDS.1824 or ERR2221240.contigs.RAST.CDS.229.
Subsystem: Oxidative phosphorylation

- Water + Raffinose -> D-Fructose + Melibiose in the cytosol. raffinose hydrolyzing enzyme (EC 3.2.1.26), encoded by ERR2221240.contigs.RAST.CDS.783.
Subsystem: Plant polysaccharide degradation

- ATP + Water + Selenide -> AMP + hydrogenphosphate + Selenophosphate in the cytosol. Selenophosphate Synthase (EC 2.7.9.3), encoded by ERR2221240.contigs.RAST.CDS.1756.
Subsystem: Selenoamino acid metabolism

- dTDP-4-dehydro-6-deoxy-L-mannose(2-) + proton + Nicotinamide adenine dinucleotide phosphate - reduced <-> dTDP-L-rhamnose + Nicotinamide adenine dinucleotide phosphate in the cytosol. dTDP-4-dehydrorhamnose reductase, reversible (EC 1.1.1.133), encoded by ERR2221240.contigs.RAST.CDS.417 or ERR2221240.contigs.RAST.CDS.2019.
Subsystem: Lipopolysaccharide biosynthesis

- Hydrogen peroxide + Reduced thioredoxin -> 2 Water + Oxidized thioredoxin in the cytosol. hydrogen peroxide reductase (thioredoxin) (EC 1.11.1.7), encoded by ERR2221240.contigs.RAST.CDS.1967.
Subsystem: ROS detoxification

- proton + Nicotinamide adenine dinucleotide phosphate - reduced + Oxidized thioredoxin <-> Nicotinamide adenine dinucleotide phosphate + Reduced thioredoxin in the cytosol. Thioredoxin reductase (EC 1.8.1.9), encoded by ERR2221240.contigs.RAST.CDS.2014 or ERR2221240.contigs.RAST.CDS.1080.
Subsystem: Sulfur metabolism

- ATP + D-glycerate -> 3-Phospho-D-glycerate + ADP + proton in the cytosol. ATP:(R)-Glycerate 3-Phosphotransferase Ec:2.7.1.31, encoded by ERR2221240.contigs.RAST.CDS.104.
Subsystem: Unassigned